Nicotinate and nicotinamide metabolism in Dialister sp. CAG:486
Subsystem of 1262870.0 (lanl/friendlyNets), a genome-scale metabolic model of Dialister sp. CAG:486. It holds 13 reactions and 10 genes.
The model file names no subsystems; reactions are grouped by the subsystem or pathway that their identifiers have in BiGG, VMH, KEGG or MetaCyc, so a group may be only a fragment of its pathway.

- Nicotinamide ribonucleotide + H2O => N-Ribosylnicotinamide + Phosphate in the cytosol. Nicotinamide ribonucleotide phosphohydrolase (EC 3.1.3.5), encoded by CDA49956.1.
- H2O + Nicotinamide ribonucleotide <=> NH3 + Nicotinate ribonucleotide in the cytosol. Nicotinamide-D-ribonucleotide amidohydrolase (EC 3.5.1.42), encoded by CDA48375.1.
- Nicotinate ribonucleotide + H2O => Nicotinate D-ribonucleoside + Phosphate in the cytosol. Nicotinate D-ribonucleotide phosphohydrolase (EC 3.1.3.5), encoded by CDA47730.1 or CDA50245.1 or CDA50560.1 or CDA49956.1.
- ATP + Nicotinate ribonucleotide <=> Deamido-NAD + PPi in the cytosol. ATP:nicotinamide-nucleotide adenylyltransferase (EC 2.7.7.1, 2.7.7.18), encoded by CDA47712.1.
- ATP + NH3 + Deamido-NAD => NAD + PPi + AMP + 2 H+ in the cytosol. deamido-NAD+:ammonia ligase (AMP-forming) (EC 6.3.1.5, 6.3.5.1), encoded by CDA47341.1.
- PPi + Nicotinate ribonucleotide <=> PRPP + Niacin in the cytosol. Nicotinate D-ribonucleotide:diphosphate phosphoribosyltransferase (EC 2.4.2.11), encoded by CDA47157.1.
- H2O + ATP + PRPP + Niacin => ADP + Phosphate + PPi + H+ + Nicotinate ribonucleotide in the cytosol. nicotinic acid mononucleotide pyrophosphorylase (EC 2.4.2.11, 6.3.4.21), encoded by CDA47157.1.
- H+ + PRPP + Quinolinate => CO2 + PPi + Nicotinate ribonucleotide in the cytosol. Nicotinate-nucleotide:pyrophosphate phosphoribosyltransferase (carboxylating) (EC 2.4.2.19), no gene assigned.
- Nicotinamide + H2O => Niacin + NH3 in the cytosol. Nicotinamide amidohydrolase (EC 3.5.1.19, 3.5.1.4), encoded by CDA50084.1.
- ATP + Nicotinamide ribonucleotide => NAD + PPi in the cytosol. ATP:nicotinamide-nucleotide adenylyltransferase (EC 2.7.7.1, 2.7.7.18), encoded by CDA47712.1.
- ATP + NAD => NADP + ADP + H+ in the cytosol. ATP:NAD+ 2'-phosphotransferase (EC 2.7.1.23), encoded by CDA46993.1.
- NADP + L-Aspartate => NADPH + 2 H+ + Iminoaspartate in the cytosol. L-aspartate:NADP+ oxidoreductase (deaminating) (EC 1.4.1.21), no gene assigned.
- Iminoaspartate + Glycerone-phosphate => 2 H2O + Phosphate + Quinolinate in the cytosol. glycerone phosphate:iminosuccinate alkyltransferase (cyclizing) (EC 2.5.1.72), no gene assigned.

Genes: CDA47730.1, CDA50245.1, CDA50560.1, CDA49956.1, CDA48375.1, CDA50084.1, CDA47712.1, CDA47157.1, CDA46993.1, CDA47341.1